A KEGG organism pathway
Organism: Mycobacteroides abscessus ATCC 19977 (Prokaryotes > Bacteria > Actinomycetota > Mycobacteroides)
Derived from the reference map by orthology, which does not show that the pathway is active here.

Reaction sequence 1:
Step 1: L-Valine <=> 3-Methyl-2-oxobutanoic acid. L-Valine + 2-Oxoglutarate <=> 3-Methyl-2-oxobutanoic acid + L-Glutamate (R01214, EC 2.6.1.42). Catalysed by branched-chain amino acid aminotransferase: MAB_1950.
Step 2: 3-Methyl-2-oxobutanoic acid => 2-Dehydropantoate. 5,10-Methylenetetrahydrofolate + 3-Methyl-2-oxobutanoic acid + H2O <=> Tetrahydrofolate + 2-Dehydropantoate (R01226, EC 2.1.2.11). Catalysed by 3-methyl-2-oxobutanoate hydroxymethyltransferase: MAB_1916c.
Step 3: 2-Dehydropantoate <=> (R)-Pantoate. (R)-Pantoate + NADP+ <=> 2-Dehydropantoate + NADPH + H+ (R02472, EC 1.1.1.169). Catalysed by 2-dehydropantoate 2-reductase: MAB_2908c, MAB_3554.
Step 4: New starting compound: L-Aspartate => beta-Alanine. L-Aspartate <=> beta-Alanine + CO2 (R00489, EC 4.1.1.11). Catalysed by aspartate 1-decarboxylase: MAB_0542.
Step 5: (R)-Pantoate + beta-Alanine => Pantothenate. ATP + (R)-Pantoate + beta-Alanine <=> AMP + Diphosphate + Pantothenate (R02473, EC 6.3.2.1). Catalysed by pantoate--beta-alanine ligase: MAB_0541.

Reaction sequence 2:
Step 1: Pantothenate => D-4'-Phosphopantothenate. ATP + Pantothenate <=> ADP + D-4'-Phosphopantothenate (R03018, EC 2.7.1.33). Catalysed by type I pantothenate kinase: MAB_1234c; type III pantothenate kinase: MAB_0543.
Step 2: D-4'-Phosphopantothenate => (R)-4'-Phosphopantothenoyl-L-cysteine. CTP + D-4'-Phosphopantothenate + L-Cysteine <=> CMP + Diphosphate + (R)-4'-Phosphopantothenoyl-L-cysteine (R04231, EC 6.3.2.5). Catalysed by phosphopantothenoylcysteine decarboxylase / phosphopantothenate---cysteine ligase: MAB_2821c.
Step 3: (R)-4'-Phosphopantothenoyl-L-cysteine => Pantetheine 4'-phosphate. (R)-4'-Phosphopantothenoyl-L-cysteine <=> Pantetheine 4'-phosphate + CO2 (R03269, EC 4.1.1.36). Catalysed by phosphopantothenoylcysteine decarboxylase / phosphopantothenate---cysteine ligase: MAB_2821c.
Step 4: Pantetheine 4'-phosphate <=> Dephospho-CoA. ATP + Pantetheine 4'-phosphate <=> Diphosphate + Dephospho-CoA (R03035, EC 2.7.7.3). Catalysed by pantetheine-phosphate adenylyltransferase: MAB_3259c.
Step 5: Dephospho-CoA => CoA. ATP + Dephospho-CoA <=> ADP + CoA (R00130, EC 2.7.1.24). Catalysed by dephospho-CoA kinase: MAB_2298.

Further reactions:
3-Aminopropanal => beta-Alanine. 3-Aminopropanal + NAD+ + H2O <=> beta-Alanine + NADH + H+ (R00904, EC 1.2.1.3). Catalysed by aldehyde dehydrogenase (NAD+): MAB_1218, MAB_4605c, MAB_4484.
Pantetheine 4'-phosphate <=> Dephospho-CoA. Dephospho-CoA + H2O <=> Pantetheine 4'-phosphate + AMP (R03036, EC 3.6.1.9). Catalysed by nucleoside triphosphate diphosphatase: MAB_1158.
CoA + Apo-[acyl-carrier protein] => Acyl-carrier protein + Adenosine 3',5'-bisphosphate. CoA + Apo-[acyl-carrier protein] <=> Adenosine 3',5'-bisphosphate + Acyl-carrier protein (R01625, EC 2.7.8.7, 2.7.8.-). Catalysed by holo-[acyl-carrier protein] synthase: MAB_1513; 4'-phosphopantetheinyl transferase: MAB_3570c.
Pyruvate => (S)-2-Acetolactate. (S)-2-Acetolactate + CO2 <=> 2 Pyruvate (R00226, EC 2.2.1.6). Catalysed by acetolactate synthase I/II/III large subunit: MAB_3470c, MAB_2165, MAB_3323c; acetolactate synthase I/III small subunit: MAB_3322c.
(S)-2-Acetolactate => (R)-2,3-Dihydroxy-3-methylbutanoate. (R)-2,3-Dihydroxy-3-methylbutanoate + NADP+ <=> (S)-2-Acetolactate + NADPH + H+ (R04439, EC 1.1.1.86). Catalysed by ketol-acid reductoisomerase: MAB_3321c.
(R)-2,3-Dihydroxy-3-methylbutanoate => 3-Methyl-2-oxobutanoic acid. (R)-2,3-Dihydroxy-3-methylbutanoate <=> 3-Methyl-2-oxobutanoic acid + H2O (R04441, EC 4.2.1.9). Catalysed by dihydroxy-acid dehydratase: MAB_4545, MAB_4640c.
5,6-Dihydrouracil => 3-Ureidopropionate. 5,6-Dihydrouracil + H2O <=> 3-Ureidopropionate (R02269, EC 3.5.2.2). Catalysed by dihydropyrimidinase: MAB_2817c.
3-Ureidopropionate => beta-Alanine. 3-Ureidopropionate + H2O <=> beta-Alanine + CO2 + Ammonia (R00905, EC 3.5.1.6). Catalysed by beta-ureidopropionase: MAB_2818c.
Pantetheine => Pantetheine 4'-phosphate. ATP + Pantetheine <=> ADP + Pantetheine 4'-phosphate (R02971, EC 2.7.1.33). Catalysed by type I pantothenate kinase: MAB_1234c; type III pantothenate kinase: MAB_0543.
N-((R)-Pantothenoyl)-L-cysteine => (R)-4'-Phosphopantothenoyl-L-cysteine. ATP + N-((R)-Pantothenoyl)-L-cysteine <=> ADP + (R)-4'-Phosphopantothenoyl-L-cysteine (R04391, EC 2.7.1.33). Catalysed by type I pantothenate kinase: MAB_1234c; type III pantothenate kinase: MAB_0543.

This pathway is Pantothenate and CoA biosynthesis - Mycobacteroides abscessus ATCC 19977.
KEGG pathway mab00770
Class: Metabolism > Metabolism of cofactors and vitamins

Modules complete in this genome:
Valine/isoleucine biosynthesis, pyruvate => valine / 2-oxobutanoate => isoleucine (M00019)
Pantothenate biosynthesis, valine/L-aspartate => pantothenate (M00119)
Coenzyme A biosynthesis, pantothenate => CoA (M00120)
